Fatty acid metabolism - Geospiza fortis (medium ground-finch) (part 2 of 2)
KEGG pathway gfr01212
Organism: Geospiza fortis (medium ground-finch) (Eukaryotes > Animals > Birds > Passeriformes)
Genes are placed on KEGG's reference pathway by orthology. The organism may not use every step.

## beta-Oxidation (module M00087, complete in this genome)
25) Butanoyl-CoA <=> Crotonoyl-CoA. Butanoyl-CoA + FAD <=> FADH2 + Crotonoyl-CoA (R01175, EC 1.3.3.6, 1.3.8.1, 1.3.8.7). Catalysed by acyl-CoA oxidase: ACOX3, ACOX1; butyryl-CoA dehydrogenase: ACADS; acyl-CoA dehydrogenase: ACADM; short-chain 2-methylacyl-CoA dehydrogenase: ACADSB.
26) Crotonoyl-CoA <=> (S)-3-Hydroxybutanoyl-CoA. (S)-3-Hydroxybutanoyl-CoA <=> Crotonoyl-CoA + H2O (R03026, EC 4.2.1.17). Catalysed by enoyl-CoA hydratase: ECHS1; enoyl-CoA hydratase / 3-hydroxyacyl-CoA dehydrogenase / 3,2-trans-enoyl-CoA isomerase: EHHADH; enoyl-CoA hydratase / long-chain 3-hydroxyacyl-CoA dehydrogenase: HADHA.
27) (S)-3-Hydroxybutanoyl-CoA <=> Acetoacetyl-CoA. (S)-3-Hydroxybutanoyl-CoA + NAD+ <=> Acetoacetyl-CoA + NADH + H+ (R01975, EC 1.1.1.35). Catalysed by 3-hydroxyacyl-CoA dehydrogenase: HADH; enoyl-CoA hydratase / 3-hydroxyacyl-CoA dehydrogenase / 3,2-trans-enoyl-CoA isomerase: EHHADH.
28) Acetoacetyl-CoA <=> Acetyl-CoA. 2 Acetyl-CoA <=> CoA + Acetoacetyl-CoA (R00238, EC 2.3.1.16, 2.3.1.9). Catalysed by acetyl-CoA C-acetyltransferase: ACAT2, ACAT1; acetyl-CoA acyltransferase 2: ACAA2; acetyl-CoA acyltransferase: HADHB; acetyl-CoA acyltransferase 1: ACAA1.

## Fatty acid elongation in mitochondria (module M00085, complete in this genome)
1) Acyl-CoA + Acetyl-CoA => 3-Oxoacyl-CoA. Acyl-CoA + Acetyl-CoA <=> CoA + 3-Oxoacyl-CoA (R00391, EC 2.3.1.16). Catalysed by acetyl-CoA acyltransferase 2: ACAA2; acetyl-CoA acyltransferase: HADHB.
2) 3-Oxoacyl-CoA => (3S)-3-Hydroxyacyl-CoA. (3S)-3-Hydroxyacyl-CoA + NAD+ <=> 3-Oxoacyl-CoA + NADH + H+ (R01778, EC 1.1.1.211, 1.1.1.35). Catalysed by 3-hydroxyacyl-CoA dehydrogenase: HADH; enoyl-CoA hydratase / long-chain 3-hydroxyacyl-CoA dehydrogenase: HADHA.
3) (3S)-3-Hydroxyacyl-CoA => trans-2,3-Dehydroacyl-CoA. (3S)-3-Hydroxyacyl-CoA <=> trans-2,3-Dehydroacyl-CoA + H2O (R02685, EC 4.2.1.17). Catalysed by enoyl-CoA hydratase: ECHS1; enoyl-CoA hydratase / long-chain 3-hydroxyacyl-CoA dehydrogenase: HADHA.
4) trans-2,3-Dehydroacyl-CoA => Acyl-CoA. Acyl-CoA + NADP+ <=> trans-2,3-Dehydroacyl-CoA + NADPH + H+ (R07162, EC 1.3.1.38). Catalysed by mitochondrial enoyl-[acyl-carrier protein] reductase / trans-2-enoyl-CoA reductase: MECR.
5) From the substrate of step 1: Butanoyl-CoA + Acetyl-CoA <=> 3-Oxohexanoyl-CoA. Reaction R01177 (ACAT2, ACAT1, ACAA2, HADHB, ACAA1), as in step 24 of module M00087.
6) 3-Oxohexanoyl-CoA <=> (S)-Hydroxyhexanoyl-CoA. Reaction R04748 (HADH, EHHADH, HADHA), as in step 23 of module M00087.
7) (S)-Hydroxyhexanoyl-CoA <=> trans-Hex-2-enoyl-CoA. Reaction R04749 (ECHS1, EHHADH, HADHA), as in step 22 of module M00087.
8) trans-Hex-2-enoyl-CoA => Hexanoyl-CoA. trans-Hex-2-enoyl-CoA + NADPH + H+ <=> Hexanoyl-CoA + NADP+ (R06985, EC 1.3.1.38). Catalysed by mitochondrial enoyl-[acyl-carrier protein] reductase / trans-2-enoyl-CoA reductase: MECR.
9) Hexanoyl-CoA + Acetyl-CoA <=> 3-Oxooctanoyl-CoA. Reaction R04747 (ACAA2, HADHB, ACAA1), as in step 20 of module M00087.
10) 3-Oxooctanoyl-CoA <=> (S)-3-Hydroxyoctanoyl-CoA. Reaction R04745 (HADH, EHHADH, HADHA), as in step 19 of module M00087.
11) (S)-3-Hydroxyoctanoyl-CoA <=> trans-Oct-2-enoyl-CoA. Reaction R04746 (ECHS1, EHHADH, HADHA), as in step 18 of module M00087.
12) trans-Oct-2-enoyl-CoA => Octanoyl-CoA. Octanoyl-CoA + NADP+ <=> trans-Oct-2-enoyl-CoA + NADPH + H+ (R03776, EC 1.3.1.38). Catalysed by mitochondrial enoyl-[acyl-carrier protein] reductase / trans-2-enoyl-CoA reductase: MECR.
13) Octanoyl-CoA + Acetyl-CoA <=> 3-Oxodecanoyl-CoA. Reaction R03778 (ACAA2, HADHB, ACAA1), as in step 16 of module M00087.
14) 3-Oxodecanoyl-CoA <=> (S)-Hydroxydecanoyl-CoA. Reaction R04743 (HADH, EHHADH, HADHA), as in step 15 of module M00087.
15) (S)-Hydroxydecanoyl-CoA <=> trans-Dec-2-enoyl-CoA. Reaction R04744 (ECHS1, EHHADH, HADHA), as in step 14 of module M00087.
16) trans-Dec-2-enoyl-CoA => Decanoyl-CoA. Decanoyl-CoA + NADP+ <=> trans-Dec-2-enoyl-CoA + NADPH + H+ (R04753, EC 1.3.1.38). Catalysed by mitochondrial enoyl-[acyl-carrier protein] reductase / trans-2-enoyl-CoA reductase: MECR.
17) Decanoyl-CoA + Acetyl-CoA <=> 3-Oxododecanoyl-CoA. Reaction R04742 (ACAA2, HADHB, ACAA1), as in step 12 of module M00087.
18) 3-Oxododecanoyl-CoA <=> (S)-3-Hydroxydodecanoyl-CoA. Reaction R04741 (HADH, EHHADH, HADHA), as in step 11 of module M00087.
19) (S)-3-Hydroxydodecanoyl-CoA <=> 2-trans-Dodecenoyl-CoA. Reaction R04170 (ECHS1, EHHADH, HADHA), as in step 10 of module M00087.
20) 2-trans-Dodecenoyl-CoA => Lauroyl-CoA. Lauroyl-CoA + NADP+ <=> 2-trans-Dodecenoyl-CoA + NADPH + H+ (R03856, EC 1.3.1.38). Catalysed by mitochondrial enoyl-[acyl-carrier protein] reductase / trans-2-enoyl-CoA reductase: MECR.
21) Lauroyl-CoA + Acetyl-CoA <=> 3-Oxotetradecanoyl-CoA. Reaction R03858 (ACAA2, HADHB, ACAA1), as in step 8 of module M00087.
22) 3-Oxotetradecanoyl-CoA <=> (S)-3-Hydroxytetradecanoyl-CoA. Reaction R04739 (HADH, EHHADH, HADHA), as in step 7 of module M00087.
23) (S)-3-Hydroxytetradecanoyl-CoA <=> trans-Tetradec-2-enoyl-CoA. Reaction R04740 (ECHS1, EHHADH, HADHA), as in step 6 of module M00087.
24) trans-Tetradec-2-enoyl-CoA => Tetradecanoyl-CoA. Tetradecanoyl-CoA + NADP+ <=> trans-Tetradec-2-enoyl-CoA + NADPH + H+ (R03989, EC 1.3.1.38). Catalysed by mitochondrial enoyl-[acyl-carrier protein] reductase / trans-2-enoyl-CoA reductase: MECR.
25) Tetradecanoyl-CoA + Acetyl-CoA <=> 3-Oxopalmitoyl-CoA. Reaction R03991 (ACAA2, HADHB, ACAA1), as in step 4 of module M00087.
26) 3-Oxopalmitoyl-CoA <=> (S)-3-Hydroxyhexadecanoyl-CoA. Reaction R04737 (HADH, EHHADH, HADHA), as in step 3 of module M00087.
27) (S)-3-Hydroxyhexadecanoyl-CoA <=> trans-Hexadec-2-enoyl-CoA. Reaction R04738 (ECHS1, EHHADH, HADHA), as in step 2 of module M00087.
28) trans-Hexadec-2-enoyl-CoA => Palmitoyl-CoA. Palmitoyl-CoA + NADP+ <=> trans-Hexadec-2-enoyl-CoA + NADPH + H+ (R01278, EC 1.3.1.38). Catalysed by mitochondrial enoyl-[acyl-carrier protein] reductase / trans-2-enoyl-CoA reductase: MECR.

## beta-Oxidation, peroxisome, VLCFA (module M00861, complete in this genome)
1) (6Z,9Z,12Z,15Z,18Z,21Z)-Tetracosahexaenoyl-CoA => (2E,6Z,9Z,12Z,15Z,18Z,21Z)-Tetracosaheptaenoyl-CoA. (6Z,9Z,12Z,15Z,18Z,21Z)-Tetracosahexaenoyl-CoA + Oxygen <=> (2E,6Z,9Z,12Z,15Z,18Z,21Z)-Tetracosaheptaenoyl-CoA + Hydrogen peroxide (R07934, EC 1.3.3.6). Catalysed by acyl-CoA oxidase: ACOX3, ACOX1.
2) (2E,6Z,9Z,12Z,15Z,18Z,21Z)-Tetracosaheptaenoyl-CoA => (3R,6Z,9Z,12Z,15Z,18Z,21Z)-3-Hydroxytetracosahexaenoyl-CoA. (3R,6Z,9Z,12Z,15Z,18Z,21Z)-3-Hydroxytetracosahexaenoyl-CoA <=> (2E,6Z,9Z,12Z,15Z,18Z,21Z)-Tetracosaheptaenoyl-CoA + H2O (R07935, EC 4.2.1.119). Catalysed by (3R)-3-hydroxyacyl-CoA dehydrogenase / 3a,7a,12a-trihydroxy-5b-cholest-24-enoyl-CoA hydratase / enoyl-CoA hydratase 2: HSD17B4 (102036502).
3) (3R,6Z,9Z,12Z,15Z,18Z,21Z)-3-Hydroxytetracosahexaenoyl-CoA => (6Z,9Z,12Z,15Z,18Z,21Z)-3-Oxotetracosahexaenoyl-CoA. (3R,6Z,9Z,12Z,15Z,18Z,21Z)-3-Hydroxytetracosahexaenoyl-CoA + NAD+ <=> (6Z,9Z,12Z,15Z,18Z,21Z)-3-Oxotetracosahexaenoyl-CoA + NADH + H+ (R07936, EC 1.1.1.-). Catalysed by (3R)-3-hydroxyacyl-CoA dehydrogenase / 3a,7a,12a-trihydroxy-5b-cholest-24-enoyl-CoA hydratase / enoyl-CoA hydratase 2: HSD17B4.
4) (6Z,9Z,12Z,15Z,18Z,21Z)-3-Oxotetracosahexaenoyl-CoA => (4Z,7Z,10Z,13Z,16Z,19Z)-Docosahexaenoyl-CoA. (4Z,7Z,10Z,13Z,16Z,19Z)-Docosahexaenoyl-CoA + Acetyl-CoA <=> CoA + (6Z,9Z,12Z,15Z,18Z,21Z)-3-Oxotetracosahexaenoyl-CoA (R07937, EC 2.3.1.16, 2.3.1.176). Catalysed by acetyl-CoA acyltransferase 1: ACAA1; sterol carrier protein 2: SCP2 (102042799).
5) New starting compound: (6Z,9Z,12Z,15Z,18Z)-Tetracosapentaenoyl-CoA => (2E,6Z,9Z,12Z,15Z,18Z)-Tetracosahexaenoyl-CoA. (6Z,9Z,12Z,15Z,18Z)-Tetracosapentaenoyl-CoA + Oxygen <=> (2E,6Z,9Z,12Z,15Z,18Z)-Tetracosahexaenoyl-CoA + Hydrogen peroxide (R07950, EC 1.3.3.6). Catalysed by acyl-CoA oxidase: ACOX3, ACOX1.
6) (2E,6Z,9Z,12Z,15Z,18Z)-Tetracosahexaenoyl-CoA => (3R,6Z,9Z,12Z,15Z,18Z)-3-Hydroxytetracosapentaenoyl-CoA. (3R,6Z,9Z,12Z,15Z,18Z)-3-Hydroxytetracosapentaenoyl-CoA <=> (2E,6Z,9Z,12Z,15Z,18Z)-Tetracosahexaenoyl-CoA + H2O (R07951, EC 4.2.1.119). Catalysed by (3R)-3-hydroxyacyl-CoA dehydrogenase / 3a,7a,12a-trihydroxy-5b-cholest-24-enoyl-CoA hydratase / enoyl-CoA hydratase 2: HSD17B4.
7) (3R,6Z,9Z,12Z,15Z,18Z)-3-Hydroxytetracosapentaenoyl-CoA => (6Z,9Z,12Z,15Z,18Z)-3-Oxotetracosapentaenoyl-CoA. (3R,6Z,9Z,12Z,15Z,18Z)-3-Hydroxytetracosapentaenoyl-CoA + NAD+ <=> (6Z,9Z,12Z,15Z,18Z)-3-Oxotetracosapentaenoyl-CoA + NADH + H+ (R07952, EC 1.1.1.-). Catalysed by (3R)-3-hydroxyacyl-CoA dehydrogenase / 3a,7a,12a-trihydroxy-5b-cholest-24-enoyl-CoA hydratase / enoyl-CoA hydratase 2: HSD17B4.
8) (6Z,9Z,12Z,15Z,18Z)-3-Oxotetracosapentaenoyl-CoA => (4Z,7Z,10Z,13Z,16Z)-Docosapentaenoyl-CoA. (4Z,7Z,10Z,13Z,16Z)-Docosapentaenoyl-CoA + Acetyl-CoA <=> CoA + (6Z,9Z,12Z,15Z,18Z)-3-Oxotetracosapentaenoyl-CoA (R07953, EC 2.3.1.16, 2.3.1.176). Catalysed by acetyl-CoA acyltransferase 1: ACAA1; sterol carrier protein 2: SCP2.

## Fatty acid biosynthesis, initiation (module M00082, complete in this genome)
1) Acetyl-CoA => Malonyl-CoA. ATP + Acetyl-CoA + HCO3- <=> ADP + Orthophosphate + Malonyl-CoA (R00742, EC 6.4.1.2). Catalysed by acetyl-CoA carboxylase / biotin carboxylase 1: ACACA (102035576).
2) Malonyl-CoA => Malonyl-[acyl-carrier protein]. Malonyl-CoA + Acyl-carrier protein <=> CoA + Malonyl-[acyl-carrier protein] (R01626, EC 2.3.1.39, 2.3.1.85). Catalysed by [acyl-carrier-protein] S-malonyltransferase: MCAT (102045319); fatty acid synthase, animal type: FASN.
3) From the substrate of step 1: Acetyl-CoA => Acetyl-[acyl-carrier protein]. Acetyl-CoA + Acyl-carrier protein <=> CoA + Acetyl-[acyl-carrier protein] (R01624, EC 2.3.1.85). Catalysed by fatty acid synthase, animal type: FASN.
4) Acetyl-[acyl-carrier protein] + Malonyl-[acyl-carrier protein] => Acetoacetyl-[acp]. Reaction R04355 (FASN, OXSM), as in step 1 of module M00083.

## Further reactions
- Hexadecanoic acid => Palmitoyl-CoA. ATP + Hexadecanoic acid + CoA <=> AMP + Palmitoyl-CoA + Diphosphate (R01280, EC 6.2.1.3). Catalysed by long-chain-fatty-acid---CoA ligase: ACSL5 (102033249), ACSL1 (102035319), ACSL6 (102037766), ACSL3 (102037784), ACSL4 (102041385); long-chain-fatty-acid---CoA ligase: ACSBG1 (102031540), ACSBG2 (102035715).
- Hexadecanoyl-[acp] => Hexadecanoic acid. Hexadecanoyl-[acp] + H2O <=> Acyl-carrier protein + Hexadecanoic acid (R01706, EC 2.3.1.85). Catalysed by fatty acid synthase, animal type: FASN.
- Hexadecanoyl-[acp] => 3-Oxostearoyl-[acp]. Hexadecanoyl-[acp] + Malonyl-[acyl-carrier protein] <=> 3-Oxostearoyl-[acp] + Acyl-carrier protein + CO2 (R07762, EC 2.3.1.179, 2.3.1.199). Catalysed by 3-oxoacyl-[acyl-carrier-protein] synthase II: OXSM; elongation of very long chain fatty acids protein 6: ELOVL6 (102034097), 102036402.
- Palmitoyl-CoA => Hexadecanoic acid. Palmitoyl-CoA + H2O <=> CoA + Hexadecanoic acid (R01274, EC 3.1.2.22). Catalysed by palmitoyl-protein thioesterase: PPT1 (102042422).
- Palmitoyl-CoA => 3-Oxostearoyl-CoA. Malonyl-CoA + Palmitoyl-CoA <=> 3-Oxostearoyl-CoA + CoA + CO2 (R07758, EC 2.3.1.199). Catalysed by elongation of very long chain fatty acids protein 6: ELOVL6, 102036402.
- 3-Oxostearoyl-CoA => 3-Hydroxyoctadecanoyl-CoA. 3-Oxostearoyl-CoA + NADPH + H+ <=> 3-Hydroxyoctadecanoyl-CoA + NADP+ (R07759, EC 1.1.1.330). Catalysed by 17beta-estradiol 17-dehydrogenase / very-long-chain 3-oxoacyl-CoA reductase: HSD17B12 (102039695).
- 3-Hydroxyoctadecanoyl-CoA => (2E)-Octadecenoyl-CoA. 3-Hydroxyoctadecanoyl-CoA <=> (2E)-Octadecenoyl-CoA + H2O (R07760, EC 4.2.1.134). Catalysed by very-long-chain (3R)-3-hydroxyacyl-CoA dehydratase: HACD1 (102038446), HACD4 (102042345), HACD2 (102045004), HACD3 (102045414).
- (2E)-Octadecenoyl-CoA => Stearoyl-CoA. (2E)-Octadecenoyl-CoA + NADPH + H+ <=> Stearoyl-CoA + NADP+ (R07761, EC 1.3.1.93). Catalysed by very-long-chain enoyl-CoA reductase: TECR (102032504).
- Links Stearoyl-CoA and Oleoyl-CoA. Stearoyl-CoA + 2 Ferrocytochrome b5 + Oxygen + 2 H+ <=> Oleoyl-CoA + 2 Ferricytochrome b5 + 2 H2O (R02222, EC 1.14.19.1). Catalysed by stearoyl-CoA desaturase (Delta-9 desaturase): SCD (102038878), SCD5 (102041262).
- Linoleoyl-CoA => gamma-Linolenoyl-CoA. Linoleoyl-CoA + 2 Ferrocytochrome b5 + Oxygen + 2 H+ <=> gamma-Linolenoyl-CoA + 2 Ferricytochrome b5 + 2 H2O (R03814, EC 1.14.19.3). Catalysed by acyl-CoA 6-desaturase (Delta-6 desaturase): FADS2 (102040567).
- (9Z,12Z,15Z)-Octadecatrienoyl-CoA => (6Z,9Z,12Z,15Z)-Octadecatetraenoyl-CoA. (9Z,12Z,15Z)-Octadecatrienoyl-CoA + 2 Ferrocytochrome b5 + Oxygen + 2 H+ <=> (6Z,9Z,12Z,15Z)-Octadecatetraenoyl-CoA + 2 Ferricytochrome b5 + 2 H2O (R07933, EC 1.14.19.3). Catalysed by acyl-CoA 6-desaturase (Delta-6 desaturase): FADS2.
- Oleoyl-CoA => (6Z,9Z)-Octadecadienoyl-CoA. Oleoyl-CoA + 2 Ferrocytochrome b5 + Oxygen + 2 H+ <=> (6Z,9Z)-Octadecadienoyl-CoA + 2 Ferricytochrome b5 + 2 H2O (R12167, EC 1.14.19.3). Catalysed by acyl-CoA 6-desaturase (Delta-6 desaturase): FADS2.
- L-Palmitoylcarnitine => Palmitoyl-CoA. Palmitoyl-CoA + L-Carnitine <=> CoA + L-Palmitoylcarnitine (R01923, EC 2.3.1.21). Catalysed by carnitine O-palmitoyltransferase 1, liver isoform: CPT1A (102042619).
- (9Z,12Z,15Z,18Z,21Z)-Tetracosapentaenoyl-CoA => (6Z,9Z,12Z,15Z,18Z,21Z)-Tetracosahexaenoyl-CoA. (9Z,12Z,15Z,18Z,21Z)-Tetracosapentaenoyl-CoA + 2 Ferrocytochrome b5 + Oxygen + 2 H+ <=> (6Z,9Z,12Z,15Z,18Z,21Z)-Tetracosahexaenoyl-CoA + 2 Ferricytochrome b5 + 2 H2O (R11110, EC 1.14.19.3). Catalysed by acyl-CoA 6-desaturase (Delta-6 desaturase): FADS2.
- (9Z,12Z,15Z,18Z)-Tetracosatetraenoyl-CoA => (6Z,9Z,12Z,15Z,18Z)-Tetracosapentaenoyl-CoA. (9Z,12Z,15Z,18Z)-Tetracosatetraenoyl-CoA + 2 Ferrocytochrome b5 + Oxygen + 2 H+ <=> (6Z,9Z,12Z,15Z,18Z)-Tetracosapentaenoyl-CoA + 2 Ferricytochrome b5 + 2 H2O (R11111, EC 1.14.19.3). Catalysed by acyl-CoA 6-desaturase (Delta-6 desaturase): FADS2.
- Icosenoyl-CoA => (8Z,11Z)-Icosadienoyl-CoA. Icosenoyl-CoA + 2 Ferrocytochrome b5 + Oxygen + 2 H+ <=> (8Z,11Z)-Icosadienoyl-CoA + 2 Ferricytochrome b5 + 2 H2O (R12168, EC 1.14.19.3). Catalysed by acyl-CoA 6-desaturase (Delta-6 desaturase): FADS2.
- (8Z,11Z)-Icosadienoyl-CoA => (5Z,8Z,11Z)-Icosatrienoyl-CoA. (8Z,11Z)-Icosadienoyl-CoA + 2 Ferrocytochrome b5 + Oxygen + 2 H+ <=> (5Z,8Z,11Z)-Icosatrienoyl-CoA + 2 Ferricytochrome b5 + 2 H2O (R12169, EC 1.14.19.44). Catalysed by acyl-CoA (8-3)-desaturase (Delta-5 desaturase): 102031677, FADS1 (102040395), 102040846.
- (11Z,14Z,17Z)-Icosatrienoyl-CoA => (8Z,11Z,14Z,17Z)-Icosatetraenoyl-CoA. (11Z,14Z,17Z)-Icosatrienoyl-CoA + 2 Ferrocytochrome b5 + Oxygen + 2 H+ <=> (8Z,11Z,14Z,17Z)-Icosatetraenoyl-CoA + 2 Ferricytochrome b5 + 2 H2O (R12170, EC 1.14.19.3). Catalysed by acyl-CoA 6-desaturase (Delta-6 desaturase): FADS2.
- (8Z,11Z,14Z,17Z)-Icosatetraenoyl-CoA => (5Z,8Z,11Z,14Z,17Z)-Icosapentaenoyl-CoA. (8Z,11Z,14Z,17Z)-Icosatetraenoyl-CoA + 2 Ferrocytochrome b5 + Oxygen + 2 H+ <=> (5Z,8Z,11Z,14Z,17Z)-Icosapentaenoyl-CoA + 2 Ferricytochrome b5 + 2 H2O (R11060, EC 1.14.19.44). Catalysed by acyl-CoA (8-3)-desaturase (Delta-5 desaturase): 102031677, FADS1, 102040846.
- (11Z,14Z)-Icosadienoyl-CoA => 8,11,14-Eicosatrienoyl-CoA. (11Z,14Z)-Icosadienoyl-CoA + 2 Ferrocytochrome b5 + Oxygen + 2 H+ <=> 8,11,14-Eicosatrienoyl-CoA + 2 Ferricytochrome b5 + 2 H2O (R12171, EC 1.14.19.3). Catalysed by acyl-CoA 6-desaturase (Delta-6 desaturase): FADS2.
- 8,11,14-Eicosatrienoyl-CoA => Arachidonyl-CoA. 8,11,14-Eicosatrienoyl-CoA + 2 Ferrocytochrome b5 + Oxygen + 2 H+ <=> Arachidonyl-CoA + 2 Ferricytochrome b5 + 2 H2O (R11059, EC 1.14.19.44). Catalysed by acyl-CoA (8-3)-desaturase (Delta-5 desaturase): 102031677, FADS1, 102040846.
- Malonate => Malonyl-CoA. ATP + Malonate + CoA <=> AMP + Diphosphate + Malonyl-CoA (R12300, EC 6.2.1.76, 6.2.1.-). Catalysed by malonyl-CoA/methylmalonyl-CoA synthetase: ACSF3 (102043804).

## Other genes on the map
- ELOVL2 (102039991): ELOVL fatty acid elongase 2 [K10205; EC 2.3.1.199]
- ELOVL5 (102035472): ELOVL fatty acid elongase 5 [K10244; EC 2.3.1.199]
- ELOVL1 (102033945): ELOVL fatty acid elongase 1 [K10247; EC 2.3.1.199]
- 102040968: elongation of very long chain fatty acids protein 4-like [K10249; EC 2.3.1.199]
- ELOVL4 (102044122): ELOVL fatty acid elongase 4 [K10249; EC 2.3.1.199]
- ELOVL7 (102043526): ELOVL fatty acid elongase 7 [K10250; EC 2.3.1.199]

## Modules complete in this genome
- beta-Oxidation, acyl-CoA synthesis (M00086)
- Fatty acid elongation in endoplasmic reticulum (M00415)
- Fatty acid biosynthesis, initiation (M00082)
- Fatty acid biosynthesis, elongation (M00083)
- Fatty acid elongation in mitochondria (M00085)
- beta-Oxidation (M00087)
- beta-Oxidation, peroxisome, VLCFA (M00861)
